AGORA2 Enterococcus faecium 7330381 1, a genome-scale metabolic model of Enterococcus faecium 7330381 1: subsystems with one or two reactions

Benzoate degradation
1. 4-oxalocrotonate tautomerase (2HMCOXT), EC 5.3.2.6
   2-Hydroxymuconate ⇌ 4-Oxalocrotonate  (cytosol)
   Genes: SE5_RS11090
2. 4-carboxymuconolactone decarboxylase (CMLDC), EC 4.1.1.44
   2-Carboxy-2,5-dihydro-5-oxofuran-2-acetate + proton → 5-Oxo-4,5-dihydrofuran-2-acetate + Carbon dioxide  (cytosol)
   Genes: SE5_RS14565

Butanoate metabolism
1. acetolactate decarboxylase (ACLDC), EC 4.1.1.5
   (S)-2-Acetolactate + proton → (R)-Acetoin + Carbon dioxide  (cytosol)
   Genes: SE5_RS08775
2. acetoin dehydrogenase complex (ACTNDH), EC 2.3.1.190
   (R)-Acetoin + Coenzyme A + Nicotinamide adenine dinucleotide ⇌ Acetaldehyde + Acetyl-CoA + proton + Nicotinamide adenine dinucleotide - reduced  (cytosol)

Fatty acid oxidation
1. Acetyl Coenzyme A Acp Transacylase (ACOATA), EC 2.3.1.38
   acyl carrier protein + Acetyl-CoA ⇌ Acetyl-ACP + Coenzyme A  (cytosol)
   Genes: SE5_RS10980 and SE5_RS11000
2. Malonyl Coenzyme A-Acp Transacylase (MCOATA), EC 2.3.1.85
   acyl carrier protein + Malonyl-CoA ⇌ Coenzyme A + Malonyl-[acyl-carrier protein]  (cytosol)
   Genes: SE5_RS10990

Phosphonate and phosphinate metabolism
1. 2 aminoethylphosphonate pyruvate transaminase (AEPPT), EC 2.6.1.37
   (2-Aminoethyl)phosphonate + Pyruvate → L-alanine + Phosphonoacetaldehyde  (cytosol)
   Genes: SE5_RS14390

Biotin metabolism
1. biotin-carboxyl-carrier-protein:carbon-dioxide ligase (ADP-forming) (BTNCLi)
   Holocarboxylase (biotin covalent bound to Lys residue of apoC) + ATP + Bicarbonate → ADP + Carboxybiotin-carboxyl-carrier protein + proton + hydrogenphosphate  (cytosol)
   Genes: SE5_RS11015 and unknown gene and SE5_RS09315 and SE5_RS11005

Heme synthesis
1. Coproporphyrinogen Oxidase (O2 Required) (CPPPGO), EC 1.3.3.3
   Coproporphyrinogen III + 2 proton + O2 → 2 Carbon dioxide + 2 Water + Protoporphyrinogen IX  (cytosol)
   Genes: SE5_RS14220

Nucleotide sugar metabolism
1. Glucose-1-Phosphate Thymidylyltransferase (G1PTT), EC 2.7.7.24
   dTTP + D-Glucose 1-phosphate + proton → dTDP-glucose(2-) + Diphosphate  (cytosol)
   Genes: SE5_RS10695
2. DTDPglucose 4, 6-Dehydratase (TDPGDH), EC 4.2.1.46
   dTDP-glucose(2-) → dTDP-4-dehydro-6-deoxy-alpha-D-glucose(2-) + Water  (cytosol)
   Genes: SE5_RS10705 or SE5_RS10765

Urea cycle
1. L-Glutamate 5-Semialdehyde Dehydratase (Spontaneous) (G5SADs)
   L-Glutamate 5-semialdehyde → 1-Pyrroline-5-carboxylate + Water + proton  (cytosol)
2. ornithine carbamoyltransferase (OCBT), EC 2.1.3.3
   Carbamoyl phosphate + Ornithine ⇌ L-citrulline + proton + hydrogenphosphate  (cytosol)
   Genes: 1157419.3.2312_21.peg

Heparan sulfate degradation
1. B-galactosidase (Lactulose) (GALASE_LACTL)
   Water + Lactulose → D-Fructose + D-Galactose  (cytosol)
   Genes: 1157419.3.2215_14.peg or 1157419.3.2216_13.peg

tRNA Charging
1. Glutamyl-tRNA synthetase (GLUTRS), EC 6.1.1.17
   ATP + L-glutamate + tRNA (Glu) → AMP + L-Glutamyl-tRNA(Glu) + Diphosphate  (cytosol)
   Genes: SE5_RS09620

Miscellaneous
1. Carboxylic Acid Dissociation (H2CO3D), EC 4.2.1.1
   Carbon dioxide + Water ⇌ proton + Bicarbonate  (cytosol)

Selenoamino acid metabolism
1. Cystathionine Gamma-Lyase (HMR_7137), EC 4.4.1.1
   Water + selenomethionine ⇌ 2-Oxobutanoate + Methaneselenol + Ammonium  (cytosol)
   Genes: 1157419.3.669.peg

Biosynthesis of siderophore group nonribosomal peptides
1. isochorismatase (ICHORT), EC 3.3.2.1
   Water + Isochorismate → 2,3-Dihydro-2,3-dihydroxybenzoate + Pyruvate  (cytosol)
   Genes: SE5_RS13510 or SE5_RS06600

Aminophosphonate metabolism
1. phosphonoacetaldehyde hydrolase (PACTH), EC 3.11.1.1
   Water + Phosphonoacetaldehyde → Acetaldehyde + hydrogenphosphate  (cytosol)
   Genes: SE5_RS14395

Oxidative phosphorylation
1. Inorganic Diphosphatase (PPA), EC 3.6.1.1
   Water + Diphosphate → proton + 2 hydrogenphosphate  (cytosol)
   Genes: SE5_RS11835

Lipoate metabolism
1. RE1944 (RE1944C), EC 2.3.1.65
   ATP + Lipoate ⇌ lipoyl-AMP(1-) + Diphosphate  (cytosol)
   Genes: SE5_RS10340

ROS detoxification
1. Superoxide Dismutase (SPODM), EC 1.15.1.1
   2 proton + 2 superoxide → Hydrogen peroxide + O2  (cytosol)
   Genes: SE5_RS10860
2. hydrogen peroxide reductase (thioredoxin) (THIORDXi), EC 1.11.1.7
   Hydrogen peroxide + Reduced thioredoxin → 2 Water + Oxidized thioredoxin  (cytosol)
   Genes: SE5_RS07575

Lipopolysaccharide biosynthesis
1. dTDP-4-dehydrorhamnose reductase, reversible (TDPDRRr), EC 1.1.1.133
   dTDP-4-dehydro-6-deoxy-L-mannose(2-) + proton + Nicotinamide adenine dinucleotide phosphate - reduced ⇌ dTDP-L-rhamnose + Nicotinamide adenine dinucleotide phosphate  (cytosol)
   Genes: SE5_RS10710

Others
1. Peptide-methionine thioredoxin-disulfide S-oxidoreductase (TRDOXOX)
   Water + Peptide-L-methionine + Oxidized thioredoxin ⇌ Peptide-L-methionine (R)-S-oxide + Reduced thioredoxin  (cytosol)
   Genes: SE5_RS05325

Sulfur metabolism
1. Thioredoxin reductase (EC 1.8.1.9) (TRDRr)
   proton + Nicotinamide adenine dinucleotide phosphate - reduced + Oxidized thioredoxin ⇌ Nicotinamide adenine dinucleotide phosphate + Reduced thioredoxin  (cytosol)
   Genes: SE5_RS03240 or SE5_RS08120

Glyoxylate and dicarboxylate metabolism
1. tartronate semialdehyde reductase irreversible (TRSAR)
   2-Hydroxy-3-oxopropanoate + proton + Nicotinamide adenine dinucleotide - reduced → D-glycerate + Nicotinamide adenine dinucleotide  (cytosol)
   Genes: SE5_RS10960
2. tartronate semialdehyde reductase, NADP (TRSARry), EC 1.1.1.60
   2-Hydroxy-3-oxopropanoate + proton + Nicotinamide adenine dinucleotide phosphate - reduced ⇌ D-glycerate + Nicotinamide adenine dinucleotide phosphate  (cytosol)
   Genes: SE5_RS10960

Unassigned
1. ATP:(R)-Glycerate 3-Phosphotransferase Ec:2.7.1.31 (r0339)
   ATP + D-glycerate → 3-Phospho-D-glycerate + ADP + proton  (cytosol)
   Genes: SE5_RS09390 or SE5_RS13860 or SE5_RS07170